One subsystem of 1261063.4 (emmamglass/bacterialvaginosis_interactions), a genome-scale metabolic model of Gardnerella pickettii JCP8017B: 4 reactions and 5 genes.
The model file names no subsystems; reactions are grouped by the subsystem or pathway that their identifiers have in BiGG, VMH, KEGG or MetaCyc, so a group may be only a fragment of its pathway.
Gene identifiers with a prefix, such as cgy:CGLY_10085, appear to be sequence matches in KEGG and can belong to other species.

1. Phosphoglycolate Phosphatase, Glyoxysomal, EC 3.1.3.18
   H2O + 2-Phosphoglycolate => Glycolate + Phosphate  (cytosol)
   Genes: cgy:CGLY_10085 or gvh:HMPREF9231_0751 or acac:EYQ97_09225

2. Formyltetrahydrofolate Hydrolase, EC 3.5.1.10
   H2O + 10-Formyltetrahydrofolate <=> Formate + H+ + Tetrahydrofolate  (cytosol)
   Genes: hae:halTADL_3051

3. Aminomethyltransferase, EC 1.4.4.2, 1.8.1.4, 2.1.2.10
   NAD + Glycine + Tetrahydrofolate <=> NADH + CO2 + NH3 + 5-10-Methylenetetrahydrofolate  (cytosol)

4. 1,2-Ethanediol:Nad+ Oxidoreductase, EC 1.1.1.77
   1,2-Ethanediol + NAD <=> NADH + H+ + Glycolaldehyde  (cytosol)
   Genes: gvh:HMPREF9231_0868

Genes: cgy:CGLY_10085, gvh:HMPREF9231_0751, acac:EYQ97_09225, hae:halTADL_3051, gvh:HMPREF9231_0868

Subsystem: Glyoxylate and dicarboxylate metabolism